One subsystem of 2702.514 (emmamglass/bacterialvaginosis_interactions), a genome-scale metabolic model of Gardnerella vaginalis: 60 reactions and 55 genes.
The model file names no subsystems; reactions are grouped by the subsystem or pathway that their identifiers have in BiGG, VMH, KEGG or MetaCyc, so a group may be only a fragment of its pathway.
Identifiers like htq:FRZ44_51300 are KEGG genes, often of other species, which seem to stand in for this genome's matching genes.

1. 2'-Deoxyinosine-5'-triphosphate pyrophosphohydrolase, EC 3.6.1.-, 3.6.1.19
   H2O + dITP => dIMP + PPi + 2 H+  (cytosol)
   Genes: htq:FRZ44_51300 or hadh:FRZ61_49710 or gvh:HMPREF9231_1158 or cst:CLOST_0588

2. GTP diphosphohydrolase (diphosphate-forming), EC 3.6.1.19, 3.6.1.8
   GTP + H2O => GMP + PPi + 2 H+  (cytosol)
   Genes: htq:FRZ44_51300 or hadh:FRZ61_49710 or gvh:HMPREF9231_1158 or cst:CLOST_0588

3. 5'-AMP nucleotidase, EC 3.1.3.5
   H2O + GMP <=> Guanosine + Phosphate  (cytosol)
   Genes: bih:BIP78_1623

4. Guanosine ribohydrolase, EC 3.2.2.1
   H2O + Guanosine <=> Guanine + beta-D-Ribofuranose  (cytosol)
   Genes: gvg:HMPREF0421_21146 or tta:Theth_1215 or gvh:HMPREF9231_1032

5. Diphosphate 5-Phospho-Alpha-D-Ribosyltransferase, EC 2.4.2.22, 2.4.2.7, 2.4.2.8
   Guanine + PRPP => PPi + H+ + GMP  (cytosol)
   Genes: gvg:HMPREF0421_20441 or gvh:HMPREF9231_0433 or gvg:HMPREF0421_20854 or syf:Synpcc7942_2454

6. Guanylate Kinase, EC 2.7.4.8
   ATP + H+ + GMP <=> ADP + GDP  (cytosol)
   Genes: gvg:HMPREF0421_20760

7. Inosinase, EC 3.2.2.1, 3.2.2.2
   H2O + Inosine <=> HYXN + beta-D-Ribofuranose  (cytosol)
   Genes: gvg:HMPREF0421_21146 or tta:Theth_1215 or gvh:HMPREF9231_1032

8. Hypoxanthine Phosphoribosyltransferase, EC 2.4.2.8
   HYXN + PRPP => PPi + H+ + IMP  (cytosol)
   Genes: gvg:HMPREF0421_20441

9. IMP dehydrogenase, EC 1.1.1.205
   H2O + NAD + IMP <=> NADH + H+ + XMP  (cytosol)
   Genes: gvh:HMPREF9231_0768 or gvg:HMPREF0421_20943

10. Gmp Synthetase, EC 6.3.4.1, 6.3.5.2
   ATP + NH3 + XMP => PPi + AMP + 3 H+ + GMP  (cytosol)
   Genes: gvh:HMPREF9231_0973

11. GMP synthase, EC 6.3.5.2
   H2O + ATP + L-Glutamine + XMP => PPi + AMP + L-Glutamate + 3 H+ + GMP  (cytosol)
   Genes: gvh:HMPREF9231_0973

12. Xanthosine 5'-Phosphate Phosphohydrolase, EC 3.1.3.5
   H2O + XMP => Xanthosine + Phosphate  (cytosol)
   Genes: bih:BIP78_1623

13. RXN0-363, EC 3.2.2.1, 3.2.2.8
   H2O + Xanthosine <=> D-Ribose + XAN  (cytosol)
   Genes: gvg:HMPREF0421_21146 or tta:Theth_1215 or gvh:HMPREF9231_1032

14. Xmp:Pyrophosphate Phosphoribosyltransferase, EC 2.4.2.22, 2.4.2.8
   XAN + PRPP => PPi + H+ + XMP  (cytosol)
   Genes: gvg:HMPREF0421_20441 or gvh:HMPREF9231_0433

15. 5'-AMP nucleotidase, EC 3.1.3.5, 3.1.3.99
   H2O + IMP <=> Inosine + Phosphate  (cytosol)
   Genes: bih:BIP78_1623

16. ADENYLOSUCCINATE-SYNTHASE-RXN, EC 6.3.4.4
   GTP + L-Aspartate + IMP => Phosphate + GDP + 2 H+ + Adenylosuccinate  (cytosol)
   Genes: gvg:HMPREF0421_20055

17. 6-N-(1,2-dicarboxyethyl)AMP AMP-lyase, EC 4.3.2.2
   Adenylosuccinate <=> AMP + Fumarate  (cytosol)
   Genes: gvh:HMPREF9231_0908

18. 6-N-(1,2-Dicarboxyethyl)Amp Amp-Lyase, EC 4.3.2.2
   SAICAR <=> Fumarate + AICAR  (cytosol)
   Genes: gvh:HMPREF9231_0908

19. 10-Formyltetrahydrofolate:5'-phosphoribosyl-5-amino-4-, EC 2.1.2.3
   AICAR + 10-Formyltetrahydrofolate <=> FAICAR + Tetrahydrofolate  (cytosol)
   Genes: gvh:HMPREF9231_0718

20. Phosphoribosylglycinamide Formyltransferase, EC 2.1.2.2
   10-Formyltetrahydrofolate + GAR <=> H+ + Tetrahydrofolate + N-Formyl-GAR  (cytosol)
   Genes: gvh:HMPREF9231_0696

21. Phosphoribosylformylglycinamidine Synthase, EC 6.3.5.3
   H2O + ATP + L-Glutamine + N-Formyl-GAR => ADP + Phosphate + L-Glutamate + H+ + 5'-Phosphoribosylformylglycinamidine  (cytosol)
   Genes: gvh:HMPREF9231_0694

22. Phosphoribosylformylglycinamidine Cyclo-Ligase, EC 6.3.3.1
   5'-Phosphoribosylformylglycinamidine + ATP <=> AIR + ADP + Phosphate + H+  (cytosol)
   Genes: ruk:A4V00_16220 or erm:EYR00_11420 or gvh:HMPREF9231_0692 or clt:CM240_2724

23. 5-Amino-1-(5-Phospho-D-Ribosyl)Imidazole:Carbon-Dioxide Ligase (Adp-Forming), EC 6.3.4.18
   ATP + H2CO3 + AIR => 5-phosphoribosyl-5-carboxyaminoimidazole + ADP + Phosphate + 2 H+  (cytosol)
   Genes: gvg:HMPREF0421_20882

24. IMP 1,2-hydrolase (decyclizing), EC 2.1.2.3, 3.5.4.10
   FAICAR => H2O + IMP  (cytosol)
   Genes: gvh:HMPREF9231_0718

25. N-Ribosyladenine Ribohydrolase, EC 3.2.2.1, 3.2.2.7
   H2O + Adenosine <=> Adenine + beta-D-Ribofuranose  (cytosol)
   Genes: gvg:HMPREF0421_21146 or tta:Theth_1215 or gvh:HMPREF9231_1032

26. ADENPRIBOSYLTRAN-RXN, EC 2.4.2.7, 2.4.2.8
   Adenine + PRPP => PPi + AMP + H+  (cytosol)
   Genes: gvg:HMPREF0421_20441 or gvg:HMPREF0421_20854 or syf:Synpcc7942_2454

27. Amp Phosphoribohydrolase, EC 3.2.2.4
   H2O + AMP <=> alpha-D-Ribose 5-phosphate + Adenine  (cytosol)
   Genes: prag:EKN56_03970

28. Inosine 5'-triphosphate pyrophosphohydrolase, EC 3.6.1.-, 3.6.1.19, 3.6.1.8
   ITP + H2O => IMP + PPi + 2 H+  (cytosol)
   Genes: htq:FRZ44_51300 or hadh:FRZ61_49710 or gvh:HMPREF9231_1158 or cst:CLOST_0588

29. Adenylate Cyclase, Nucleus, EC 4.6.1.1
   ATP => cAMP + PPi + H+  (cytosol)
   Genes: arp:NIES39_A07050 or ter:Tery_3412 or aba:Acid345_2395 or teh:GKE56_07695

30. Guanylate Cyclase, Nucleus, EC 4.6.1.1, 4.6.1.2
   GTP => cGMP + PPi + H+  (cytosol)
   Genes: arp:NIES39_A07050 or ter:Tery_3412 or aba:Acid345_2395 or teh:GKE56_07695

31. Phosphoribosylaminoimidazole-Succinocarboxamide Synthetase, EC 6.3.2.6
   5'-Phosphoribosyl-4-carboxy-5-aminoimidazole + ATP + L-Aspartate => SAICAR + ADP + Phosphate + 2 H+  (cytosol)
   Genes: gvh:HMPREF9231_0695

32. Sulfate Adenylyltransferase, EC 2.7.7.4
   APS + PPi => ATP + Sulfate  (cytosol)
   Genes: gak:X907_0578 or pmob:HG718_01310 or abq:ABAZ39_06030 or rpe:RPE_1761 or azt:TSH58p_03810

33. Adenylylsulfate Kinase, EC 2.7.1.25
   ATP + APS <=> 3-phosphoadenylylsulfate + ADP + H+  (cytosol)
   Genes: gak:X907_0578 or pmob:HG718_01310 or abq:ABAZ39_06030 or rpe:RPE_1761 or azt:TSH58p_03810

34. 5'-Nucleotidase, EC 3.1.3.5
   H2O + AMP => Adenosine + Phosphate  (cytosol)
   Genes: bih:BIP78_1623

35. 2'-Deoxyadenosine 5'-monophosphate phosphohydrolase, EC 3.1.3.5
   dAMP + H2O => Deoxyadenosine + Phosphate  (cytosol)
   Genes: bih:BIP78_1623

36. Gtp Diphosphokinase, EC 2.7.6.5
   ATP + GTP <=> Guanosine 5'-triphosphate,3'-diphosphate + AMP + 2 H+  (cytosol)
   Genes: gvh:HMPREF9231_0300 or gvh:HMPREF9231_0928 or gvg:HMPREF0421_21112

37. Guanosine-5'-Triphosphate,3'-Diphosphate Pyrophosphatase, EC 3.6.1.11, 3.6.1.40
   H2O + Guanosine 5'-triphosphate,3'-diphosphate => Guanosine 3',5'-bis(diphosphate) + Phosphate + H+  (cytosol)
   Genes: gvg:HMPREF0421_20721

38. Guanosine-3',5'-bis(diphosphate) 3'-pyrophosphohydrolase, EC 3.1.7.2
   H2O + Guanosine 3',5'-bis(diphosphate) => PPi + GDP  (cytosol)
   Genes: gvh:HMPREF9231_0928

39. Atp:Damp Phosphotransferase, EC 2.7.4.11, 2.7.4.3
   ATP + H+ + dAMP <=> dADP + ADP  (cytosol)
   Genes: gvg:HMPREF0421_21262

40. 2'-Deoxyadenosine 5'-diphosphate:oxidized-thioredoxin, EC 1.17.4.1
   ADP + trdrd <=> H2O + dADP + trdox  (cytosol)
   Genes: gvg:HMPREF0421_21333 or gvg:HMPREF0421_21332 or mev:Metev_0772

41. dATP:pyruvate 2-O-phosphotransferase, EC 2.7.1.40
   Phosphoenolpyruvate + H+ + dADP <=> dATP + Pyruvate  (cytosol)
   Genes: gvg:HMPREF0421_20976

42. GTP:pyruvate 2-O-phosphotransferase, EC 2.7.1.40
   GDP + Phosphoenolpyruvate + H+ <=> Pyruvate + GTP  (cytosol)
   Genes: gvg:HMPREF0421_20976

43. dATP:pyruvate O2-phosphotransferase, EC 2.7.1.40
   Phosphoenolpyruvate + H+ + dGDP <=> Pyruvate + dGTP  (cytosol)
   Genes: gvg:HMPREF0421_20976

44. 2'-Deoxyguanosine 5'-triphosphate diphosphohydrolase, EC 3.6.1.-, 3.6.1.19
   dGTP + H2O => dGMP + PPi + 2 H+  (cytosol)
   Genes: htq:FRZ44_51300 or hadh:FRZ61_49710 or gvh:HMPREF9231_1158 or cst:CLOST_0588

45. 2'-Deoxyguanosine 5'-monophosphate phosphohydrolase, EC 3.1.3.5
   H2O + dGMP => Deoxyguanosine + Phosphate  (cytosol)
   Genes: bih:BIP78_1623

46. dGTP triphosphohydrolase, EC 3.1.5.1
   H2O + dGTP <=> Triphosphate + Deoxyguanosine + H+  (cytosol)
   Genes: gvg:HMPREF0421_20910

47. Dgmp Phosphotransferase, EC 2.7.4.12, 2.7.4.8
   ATP + H+ + dGMP <=> ADP + dGDP  (cytosol)
   Genes: gvg:HMPREF0421_20760

48. 2'-Deoxyguanosine 5'-diphosphate:oxidized-thioredoxin, EC 1.17.4.1
   GDP + trdrd <=> dGDP + H2O + trdox  (cytosol)
   Genes: gvg:HMPREF0421_21333 or gvg:HMPREF0421_21332 or mev:Metev_0772

49. Adenylokinase, EC 2.7.4.3
   ATP + AMP + H+ <=> 2 ADP  (cytosol)
   Genes: gvg:HMPREF0421_21262

50. 3.6.4.9-RXN, EC 3.6.1.15, 3.6.1.3, 3.6.1.5
   H2O + ATP => ADP + Phosphate + H+  (cytosol)
   Genes: cmq:B840_02390 or cki:Calkr_2296 or cben:EG339_12470

51. APS:ATP adenylyltransferase, EC 2.7.7.53
   ATP + APS => AppppA + Sulfate + H+  (cytosol)
   Genes: cef:CE0265

52. P1,P4-Bis(5'-Adenosyl)-Tetraphosphate Adenylohydrolase, EC 3.6.1.17, 3.6.1.61
   H2O + AppppA <=> ATP + AMP + H+  (cytosol)
   Genes: pas:Pars_2202

53. ADP:ATP adenylyltransferase, EC 2.7.7.53
   ATP + ADP => Phosphate + H+ + AppppA  (cytosol)
   Genes: cef:CE0265

54. Glutamine Ribosylpyrophosphate 5-Phosphate Amidotransferase, EC 2.4.2.14
   H2O + L-Glutamine + PRPP => 5-Phosphoribosylamine + PPi + L-Glutamate + H+  (cytosol)
   Genes: gvg:HMPREF0421_20875

55. Phosphoribosylglycinamide Synthetase, EC 6.3.4.13
   ATP + Glycine + 5-Phosphoribosylamine => ADP + Phosphate + H+ + GAR  (cytosol)
   Genes: gvg:HMPREF0421_20877

56. 5-carboxyamino-1-(5-phospho-D-ribosyl)imidazole carboxymutase, EC 5.4.99.18
   5'-Phosphoribosyl-4-carboxy-5-aminoimidazole => H+ + 5-phosphoribosyl-5-carboxyaminoimidazole  (cytosol)
   Genes: gvg:HMPREF0421_20883

57. P1,P4-Bis(5'-nucleosyl)-tetraphosphate nucleotidohydrolase, EC 3.6.1.17
   XppppX + H2O => H+ + XMP + XTP  (cytosol)
   Genes: pas:Pars_2202

58. XTP pyrophosphohydrolase, EC 3.6.1.-, 3.6.1.19, 3.6.1.66
   XTP + H2O => XMP + PPi + 2 H+  (cytosol)
   Genes: htq:FRZ44_51300 or hadh:FRZ61_49710 or gvh:HMPREF9231_1158 or cst:CLOST_0588

59. Bis(5'-Nucleosyl)-Tetraphosphatase (Asymmetrical), EC 3.6.1.17
   GppppG + H2O => GTP + H+ + GMP  (cytosol)
   Genes: pas:Pars_2202

60. 1-(5'-Phosphoribosyl)-5-Amino-4-Imidazolecarboxamide:Pyrophosphate Phosphoribosyltransferase, EC 2.4.2.7
   5-Amino-4-imidazolecarboxyamide + PRPP => AICAR + PPi + H+  (cytosol)
   Genes: gvg:HMPREF0421_20854 or syf:Synpcc7942_2454

Subsystem: Purine metabolism